Alcanivorax-pacificus (paromita98/RECONSTRUCTION-OF-GENOME-SCALE-METABOLIC-MODEL): lipid IVA biosynthesis (generic)
Organism: Isoalcanivorax pacificus
6 reactions and 6 genes.

- UDP-N-acetylglucosamine + HMA → UDP-3-O-(beta-hydroxymyristoyl)-N-acetylglucosamine + ACP in the cytosol. (R)-3-Hydroxytetradecanoly-[acyl-carrier-protein]:UDP-N-acetyl-glucosamine 3-O-(3-hydroxytetradecanoyl)transferase (EC 2.3.1.129), encoded by NZ_CP004387_1_2735761_2734994.
- H2O + UDP-3-O-(beta-hydroxymyristoyl)-N-acetylglucosamine ⇌ Acetate + UDP-3-O-(beta-hydroxymyristoyl)-D-glucosamine in the cytosol. UDP-3-O-[(3R)-3-hydroxymyristoyl]-N-acetylglucosamine amidohydrolase (EC 3.5.1.108), encoded by NZ_CP004387_1_1030826_1031731.
- UDP-3-O-(beta-hydroxymyristoyl)-D-glucosamine + HMA → H+ + UDP-2,3-bis(3-hydroxytetradecanoyl)glucosamine + ACP in the cytosol. (3R)-3-hydroxymyristoyl-[acyl-carrier protein]:UDP-3-O-[(3R)-3-hydroxymyristoyl]-alpha-D-glucosamine N-acetyltransferase (EC 2.3.1.191), encoded by NZ_CP004387_1_2737496_2736492.
- H2O + UDP-2,3-bis(3-hydroxytetradecanoyl)glucosamine → 2 H+ + UMP + Lipid X in the cytosol. UDP-2,3-bis[(3R)-3-hydroxymyristoyl]-alpha-D-glucosamine 2,3-bis[(3R)-3-hydroxymyristoyl]-beta-D-glucosaminyl 1-phosphate phosphohydrolase (EC 3.6.1.54), encoded by NZ_CP004387_1_2202507_2203241.
- UDP-2,3-bis(3-hydroxytetradecanoyl)glucosamine + Lipid X ⇌ UDP + Lipid A disaccharide in the cytosol. UDP-2,3-bis(3-hydroxytetradecanoyl)glucosamine:2,3-bis-(3-hydroxytetradecanoyl)-alpha-D-glucosaminyl-1-phosphate 2,3-bis(3-hydroxytetradecanoyl)-glucosaminyltransferase (EC 2.4.1.182), encoded by NZ_CP004387_1_2734985_2733843.
- ATP + Lipid A disaccharide → H+ + ADP + Lipid IV(A) in the cytosol. ATP:2,3,2',3'-tetrakis(3-hydroxytetradecanoyl)-D-glucosaminyl-beta-D-1,6-glucosaminyl-alpha-phosphate 4-O'-phosphotransferase (EC 2.7.1.130), encoded by NZ_CP004387_1_2216830_2216066.

Genes: NZ_CP004387_1_2202507_2203241, NZ_CP004387_1_1030826_1031731, NZ_CP004387_1_2734985_2733843, NZ_CP004387_1_2216830_2216066, NZ_CP004387_1_2737496_2736492, NZ_CP004387_1_2735761_2734994